Lipopolysaccharide biosynthesis in Thermosipho africanus TCF52B
Subsystem of KBase model GCF_000021285.1, a genome-scale metabolic model of Thermosipho africanus TCF52B. It holds 16 reactions.
The model file names no subsystems; reactions are grouped by the subsystem or pathway that their identifiers have in BiGG, VMH, KEGG or MetaCyc, so a group may be only a fragment of its pathway.

- CTP + KDO -> PPi + H+ + CMP-KDO in the cytosol. CTP:3-deoxy-D-manno-octulosonate cytidylyltransferase (EC 2.7.7.38), no gene assigned. KEGG R03351.
- CMP-KDO + KDO-lipid IV(A) -> CMP + H+ + kdo2-lipid iva in the cytosol. CMP-3-deoxy-D-manno-oct-2-ulosonate:(KDO)-lipid IVA 3-deoxy-D-manno-oct-2-ulosonate transferase (EC 2.4.99.13), no gene assigned. KEGG R06285.
- kdo2-lipid iva + Dodecanoyl-ACP -> Lauroyl-KDO2-lipid IV(A) + ACP in the cytosol. Endotoxin Synthesis (lauroyl transferase) (EC 2.3.1.-, 2.3.1.241), no gene assigned. KEGG R05146.
- Lauroyl-KDO2-lipid IV(A) + Myristoyl-ACP -> kdo2-lipid a + ACP in the cytosol. Endotoxin Synthesis (myristoyl transferase) (EC 2.3.1.-), no gene assigned. KEGG R05075.
- CMP-KDO + Lipid IV(A) -> CMP + H+ + KDO-lipid IV(A) in the cytosol. CMP-3-deoxy-D-manno-oct-2-ulosonate:lipid IVA 3-deoxy-D-manno-oct-2-ulosonate transferase (EC 2.4.99.12), no gene assigned. KEGG R04658.
- Sedoheptulose7-phosphate -> D-Glycero-D-manno-heptose7-phosphate in the cytosol. D-glycero-beta-D-manno-heptose-7-phosphate aldose-ketose-isomerase (EC 5.3.1.28), no gene assigned. KEGG R09768.
- ATP + D-Glycero-D-manno-heptose7-phosphate -> ADP + H+ + D-Glycero-D-manno-heptose1-7-bisphosphate in the cytosol. ATP:D-glycero-beta-D-manno-heptose 7-phosphate 1-phosphotransferase (EC 2.7.1.167), no gene assigned. KEGG R05646.
- H2O + D-Glycero-D-manno-heptose1-7-bisphosphate -> Phosphate + D-Glycero-D-manno-heptose1-phosphate in the cytosol. D-glycero-beta-D-manno-heptose 1,7-bisphosphate 7-phosphohydrolase (EC 3.1.3.82), no gene assigned. KEGG R05647.
- ATP + D-Glycero-D-manno-heptose1-phosphate -> PPi + ADP-D-glycero-D-manno-heptose in the cytosol. ATP:D-glycero-beta-D-manno-heptose 1-phosphate adenylyltransferase (EC 2.7.7.70), no gene assigned. KEGG R05644.
- ADP-D-glycero-D-manno-heptose -> ADP-L-glycero-D-manno-heptose in the cytosol. ADP-D-glycero-D-manno-heptose 6-epimerase (EC 5.1.3.20), no gene assigned. KEGG R05176.
- UDP-N-acetylglucosamine + H+ + HMA -> UDP-3-O-(beta-hydroxymyristoyl)-N-acetylglucosamine + ACP in the cytosol. (R)-3-Hydroxytetradecanoly-[acyl-carrier-protein]:UDP-N-acetyl-glucosamine 3-O-(3-hydroxytetradecanoyl)transferase (EC 2.3.1.129), no gene assigned. KEGG R04567.
- H2O + UDP-3-O-(beta-hydroxymyristoyl)-N-acetylglucosamine -> Acetate + UDP-3-O-(beta-hydroxymyristoyl)-D-glucosamine in the cytosol. UDP-3-O-[(3R)-3-hydroxymyristoyl]-N-acetylglucosamine amidohydrolase (EC 3.5.1.108), no gene assigned. KEGG R04587.
- UDP-3-O-(beta-hydroxymyristoyl)-D-glucosamine + HMA -> UDP-2,3-bis(3-hydroxytetradecanoyl)glucosamine + ACP in the cytosol. (3R)-3-hydroxymyristoyl-[acyl-carrier protein]:UDP-3-O-[(3R)-3-hydroxymyristoyl]-alpha-D-glucosamine N-acetyltransferase (EC 2.3.1.191), no gene assigned. KEGG R04550.
- UDP-2,3-bis(3-hydroxytetradecanoyl)glucosamine + Lipid X -> UDP + Lipid A disaccharide in the cytosol. UDP-2,3-bis(3-hydroxytetradecanoyl)glucosamine:2,3-bis-(3-hydroxytetradecanoyl)-alpha-D-glucosaminyl-1-phosphate 2,3-bis(3-hydroxytetradecanoyl)-glucosaminyltransferase (EC 2.4.1.182), no gene assigned. KEGG R04606.
- ATP + Lipid A disaccharide -> ADP + H+ + Lipid IV(A) in the cytosol. ATP:2,3,2',3'-tetrakis(3-hydroxytetradecanoyl)-D-glucosaminyl-beta-D-1,6-glucosaminyl-alpha-phosphate 4-O'-phosphotransferase (EC 2.7.1.130), no gene assigned. KEGG R04657.
- H2O + UDP-2,3-bis(3-hydroxytetradecanoyl)glucosamine -> 2 H+ + UMP + Lipid X in the cytosol. UDP-2,3-bis[(3R)-3-hydroxymyristoyl]-alpha-D-glucosamine 2,3-bis[(3R)-3-hydroxymyristoyl]-beta-D-glucosaminyl 1-phosphate phosphohydrolase (EC 3.6.1.54), no gene assigned. KEGG R04549.